A KEGG organism pathway
Organism: Escherichia coli O45:K1:H7 S88 (ExPEC) (Prokaryotes > Bacteria > Enterobacteria > Escherichia)
Genes are placed on KEGG's reference pathway by orthology. The organism may not use every step.

[Reaction sequence 1 (genes listed for only part of it)]
1) D-Glucose 1-phosphate => UDP-glucose. UTP + D-Glucose 1-phosphate <=> Diphosphate + UDP-glucose (R00289, EC 2.7.7.9). Catalysed by UTP--glucose-1-phosphate uridylyltransferase: galU (ECS88_1304), galF (ECS88_2139).
2) UDP-glucose => Amylose. Reaction R00292. No gene is listed for this step.
3) From the substrate of step 1: D-Glucose 1-phosphate => ADP-glucose. ATP + D-Glucose 1-phosphate <=> Diphosphate + ADP-glucose (R00948, EC 2.7.7.27). Catalysed by glucose-1-phosphate adenylyltransferase: glgC (ECS88_3828).
4) ADP-glucose => Amylose. ADP-glucose + Amylose <=> ADP + Amylose (R02421, EC 2.4.1.21). Catalysed by starch synthase: glgA (ECS88_3827).
5) Amylose <=> Starch (R02110, EC 2.4.1.18). Catalysed by 1,4-alpha-glucan branching enzyme: glgB (ECS88_3830).

[Reaction sequence 2]
1) Starch => D-Glucose 1-phosphate. Starch + Orthophosphate <=> Amylose + D-Glucose 1-phosphate (R02111, EC 2.4.1.1). Catalysed by glycogen phosphorylase: malP (ECS88_3806), glgP (ECS88_3826); 4-alpha-glucanotransferase: malQ (ECS88_3805); glycogen debranching enzyme: glgX (ECS88_3829).
2) D-Glucose 1-phosphate <=> D-Glucose 6-phosphate (R08639, EC 5.4.2.2). Catalysed by phosphoglucomutase: pgm (ECS88_0725).

[Further reactions]
D-Glucose => D-Glucose 6-phosphate. ATP + D-Glucose <=> ADP + D-Glucose 6-phosphate (R00299, EC 2.7.1.2). Catalysed by glucokinase: glk (ECS88_2583).
alpha,alpha-Trehalose => D-Glucose. alpha,alpha-Trehalose + H2O <=> 2 D-Glucose (R00010, EC 3.2.1.28). Catalysed by alpha,alpha-trehalase: treA (ECS88_1265), treF (ECS88_3932).
beta-D-Glucose 1-phosphate <=> D-Glucose 6-phosphate (R11310, EC 5.4.2.6). Catalysed by beta-phosphoglucomutase: ycjU (ECS88_1459).
D-Glucose 6-phosphate <=> D-Fructose 6-phosphate (R00771, EC 5.3.1.9). Catalysed by glucose-6-phosphate isomerase: pgi (ECS88_4498).
UDP-glucose + D-Glucose 6-phosphate => alpha,alpha'-Trehalose 6-phosphate. UDP-glucose + alpha-D-Glucose 6-phosphate <=> UDP + alpha,alpha'-Trehalose 6-phosphate (R02737, EC 2.4.1.15). Catalysed by trehalose 6-phosphate synthase: otsA (ECS88_1951).
alpha,alpha'-Trehalose 6-phosphate => D-Glucose + D-Glucose 6-phosphate. H2O + alpha,alpha'-Trehalose 6-phosphate <=> D-Glucose + D-Glucose 6-phosphate (R00837, EC 3.2.1.93). Catalysed by trehalose-6-phosphate hydrolase: treC (ECS88_4829).
alpha,alpha'-Trehalose 6-phosphate => alpha,alpha-Trehalose. alpha,alpha'-Trehalose 6-phosphate + H2O <=> alpha,alpha-Trehalose + Orthophosphate (R02778, EC 3.1.3.12). Catalysed by trehalose 6-phosphate phosphatase: otsB (ECS88_1952).
alpha,alpha-Trehalose => alpha,alpha'-Trehalose 6-phosphate. alpha,alpha-Trehalose + Protein N(pi)-phospho-L-histidine <=> alpha,alpha'-Trehalose 6-phosphate + Protein histidine (R02780, EC 2.7.1.201). Catalysed by sugar PTS system EIIA component: crr (ECS88_2607); trehalose PTS system EIIBC or EIIBCA component: treB (ECS88_4830).
Cellobiose => D-Glucose. Cellobiose + H2O <=> 2 D-Glucose (R00306, EC 3.2.1.21). Catalysed by beta-glucosidase: bglX (ECS88_2276).
Cellobiose => 6-Phospho-beta-D-glucosyl-(1,4)-D-glucose. Protein N(pi)-phospho-L-histidine + Cellobiose <=> Protein histidine + 6-Phospho-beta-D-glucosyl-(1,4)-D-glucose (R11172, EC 2.7.1.205). Catalysed by cellobiose PTS system EIIA component: chbA (ECS88_1788), ECS88_1611; cellobiose PTS system EIIB component: chbB (ECS88_1790), ECS88_1613; cellobiose PTS system EIIC component: chbC (ECS88_1789), ECS88_1612.
6-Phospho-beta-D-glucosyl-(1,4)-D-glucose => D-Glucose 6-phosphate + D-Glucose. 6-Phospho-beta-D-glucosyl-(1,4)-D-glucose + H2O <=> D-Glucose + D-Glucose 6-phosphate (R00839, EC 3.2.1.86). Catalysed by 6-phospho-beta-glucosidase: chbF (ECS88_1786); 6-phospho-beta-glucosidase: bglB (ECS88_4143), bglA (ECS88_3181), ascB (ECS88_2979), ECS88_1609.
Cellodextrin => Cellobiose + D-Glucose. Cellodextrin + (n-2) H2O <=> (n-2) D-Glucose + Cellobiose (R02887, EC 3.2.1.21). Catalysed by beta-glucosidase: bglX.
Starch <=> Dextrin + Maltose (R02112, EC 3.2.1.1). Catalysed by alpha-amylase: malS (ECS88_3990), amyA (ECS88_1981).
Maltose => D-Glucose. Maltose + H2O <=> 2 D-Glucose (R00028, EC 3.2.1.20). Catalysed by alpha-glucosidase: malZ (ECS88_0398).
Maltose => Maltose 6'-phosphate. Protein N(pi)-phospho-L-histidine + Maltose <=> Protein histidine + Maltose 6'-phosphate (R04111, EC 2.7.1.208). Catalysed by sugar PTS system EIIA component: crr; maltose/glucose PTS system EIICB component: malX (ECS88_1668), ECS88_3110.
Maltose => D-Glucose + Amylose. Amylose + n D-Glucose <=> n Maltose (R05196, EC 2.4.1.25). Catalysed by 4-alpha-glucanotransferase: malQ.
Maltodextrin => Maltose. Maltodextrin + H2O <=> Maltose (R11262, EC 3.2.1.1). Catalysed by alpha-amylase: malS, amyA.
Sucrose => D-Glucose + D-Fructose. Sucrose + H2O <=> D-Fructose + D-Glucose (R00801, EC 3.2.1.20). Catalysed by alpha-glucosidase: malZ.
D-Fructose => D-Fructose 6-phosphate. ATP + D-Fructose <=> ADP + D-Fructose 6-phosphate (R00760, EC 2.7.1.4). Catalysed by fructokinase: mak (ECS88_0389), ECS88_4073.
beta-D-Glucoside => D-Glucose. beta-D-Glucoside + H2O <=> D-Glucose + ROH (R03527, EC 3.2.1.21). Catalysed by beta-glucosidase: bglX.

[Compounds on the reference map, across all species]
UDP-glucose; D-Glucose; D-Fructose 6-phosphate; Sucrose; D-Glucose 6-phosphate; D-Fructose; D-Glucose 1-phosphate; Cellobiose; Maltose; Isomaltose; Starch; Dextran; GDP-glucose; ADP-glucose; CDP-glucose; beta-D-Glucose 1-phosphate; alpha,alpha'-Trehalose 6-phosphate; Amylose; Dextrin; Cellulose; beta-D-Glucoside; 1,3-beta-D-Glucan; Cyclomaltodextrin; alpha,alpha-Trehalose; alpha-D-Glucose 1,6-bisphosphate; Levanbiose; Cellodextrin; Maltodextrin; Sucrose 6'-phosphate; Maltose 6'-phosphate; (2,1-beta-D-Fructosyl)n; 6-Phospho-beta-D-glucosyl-(1,4)-D-glucose; 3-Ketosucrose; Levan; 1-alpha-D-[(1->4)-alpha-D-Glucosyl](n-1)-alpha-D-glucopyranoside; Sucrose 6-phosphate; alpha-Maltose 1-phosphate

This pathway is Starch and sucrose metabolism - Escherichia coli O45:K1:H7 S88 (ExPEC).
KEGG pathway ecz00500
Class: Metabolism > Carbohydrate metabolism

[Modules complete in this genome]
Glycogen degradation, glycogen => glucose-6P (M00855)
Glycogen biosynthesis, glucose-1P => glycogen/starch (M00854)

[Related pathways]
Glycolysis / Gluconeogenesis; Mycolic acid biosynthesis; Amino sugar and nucleotide sugar metabolism
